AGORA2 Salmonella enterica subsp enterica serovar Montevideo str 413180: Histidine metabolism
Organism: Salmonella enterica subsp enterica serovar Montevideo str 413180
19 reactions and 25 genes.

reaction | equation | compartment | EC | gene rule | PMID
ATP phosphoribosyltransferase | ATP + 5-Phospho-alpha-D-ribose 1-diphosphate -> Diphosphate + 1-(5-Phosphoribosyl)-ATP | cytosol | 2.4.2.17 | 858315.3.453_1.peg | -
phosphoribosyl-ATP pyrophosphatase | H2O + 1-(5-Phosphoribosyl)-ATP -> H+ + Diphosphate + 1-(5-Phosphoribosyl)-AMP | cytosol | 3.6.1.31 | 858315.3.446_5_4.peg | -
phosphoribosyl-AMP cyclohydrolase | H2O + 1-(5-Phosphoribosyl)-AMP -> 1-(5-Phosphoribosyl)-5-[(5-phosphoribosylamino)methylideneamino]imidazole-4-carboxamide | cytosol | 3.5.4.19 | 858315.3.446_5_4.peg | -
1-(5-phosphoribosyl)-5-[(5-phosphoribosylamino)methylideneamino)imidazole-4-carboxamide isomerase | 1-(5-Phosphoribosyl)-5-[(5-phosphoribosylamino)methylideneamino]imidazole-4-carboxamide <-> 5-[(5-phospho-1-deoxyribulos-1-ylamino)methylideneamino]-1-(5-phosphoribosyl)imidazole-4-carboxamide | cytosol | 5.3.1.16 | 858315.3.448_6.peg | -
Imidazole-glycerol-3-phosphate synthase | L-glutamine + 5-[(5-phospho-1-deoxyribulos-1-ylamino)methylideneamino]-1-(5-phosphoribosyl)imidazole-4-carboxamide -> 5-Amino-1-(5-Phospho-D-ribosyl)imidazole-4-carboxamide + D-erythro-1-(Imidazol-4-yl)glycerol 3-phosphate + L-glutamate + H+ | cytosol | 2.4.2.- | 858315.3.449_7.peg | -
imidazoleglycerol-phosphate dehydratase | D-erythro-1-(Imidazol-4-yl)glycerol 3-phosphate -> H2O + 3-(Imidazol-4-yl)-2-oxopropyl phosphate | cytosol | 4.2.1.19 | 858315.3.450_11_8.peg | -
Histidinol-phosphate aminotransferase (EC 2.6.1.9) | 2-Oxoglutarate + L-Histidinol phosphate <-> L-glutamate + 3-(Imidazol-4-yl)-2-oxopropyl phosphate | cytosol | 2.6.1.9 | 858315.3.451_9.peg | -
histidinol-phosphatase | H2O + L-Histidinol phosphate -> L-Histidinol + phosphate | cytosol | 3.1.3.15 | 858315.3.450_11_8.peg | -
histidinol dehydrogenase | H2O + L-Histidinol + 2 NAD+ -> 3 H+ + L-histidine + 2 NADH | cytosol | 1.1.1.23 | 858315.3.452_15.peg | -
Histidase | L-histidine -> Ammonium + Urocanate | cytosol | 4.3.1.3 | QX48_RS05685 or WP_001092486.1 | -
Urocanase | H2O + Urocanate -> 4-Imidazolone-5-propanoate | cytosol | 4.2.1.49 | QX48_RS05690 or WP_001115217.1 | -
Imidazolonepropionase | 4-Imidazolone-5-propanoate + H2O -> N-Formimidoyl-L-glutamate + H+ | cytosol | 3.5.2.7 | QX48_RS05705 or WP_001249491.1 | -
formimidoylglutamase | N-Formimidoyl-L-glutamate + H2O + H+ -> Formamide + L-glutamate | cytosol | 3.5.3.8 | QX48_RS05700 or QX48_RS21985 | -
Histidine Decarboxylase | H+ + L-histidine -> CO2 + Histamine | cytosol | 4.1.1.22, 4.1.1.28 | QX48_RS10150 or WP_001005549.1 | -
L-histidinol:NAD+ oxidoreductase | L-Histidinol + NAD+ <-> H+ + L-Histidinal + NADH | cytosol | - | (QX48_RS02230 or WP_000009610.1) or (QX48_RS02230 or WP_000009610.1) | -
L-histidinal:NAD+ oxidoreductase | H2O + L-Histidinal + NAD+ -> 2 H+ + L-histidine + NADH | cytosol | - | (WP_000009610.1 or QX48_RS02230) or (QX48_RS02230 or WP_000009610.1) | -
Imidazole Acetaldeyde Dehydrogenase | H2O + imidazole-4-acetaldehyde + NAD+ -> 2 H+ + imidazol-4-ylacetate + NADH | cytosol | 1.2.1.3 | WP_000183988.1 or QX48_RS13120 or WP_001097675.1 or WP_000153505.1 | -
iad[c] amidohydrolase | H2O + Indole-3-acetamide -> indole-3-acetate + Ammonium | cytosol | 3.5.1.4 | QX48_RS07940 | -
N-Formyl-L-aspartate amidohydrolase | H2O + N-Formyl-L-aspartate <-> L-aspartate + Formate | cytosol | - | QX48_RS17570 | -

Genes: 858315.3.453_1.peg, QX48_RS05700, QX48_RS21985, QX48_RS05685, WP_001092486.1, QX48_RS10150, WP_001005549.1, 858315.3.452_15.peg, QX48_RS02230, WP_000009610.1, 858315.3.450_11_8.peg, 858315.3.451_9.peg, 858315.3.449_7.peg, WP_000183988.1, QX48_RS13120, WP_001097675.1, WP_000153505.1, QX48_RS07940, QX48_RS05705, WP_001249491.1, QX48_RS17570, 858315.3.446_5_4.peg, 858315.3.448_6.peg, QX48_RS05690, WP_001115217.1